# Nucleotide metabolism - Magallana gigas (Pacific oyster)
KEGG pathway crg01232
Organism: Magallana gigas (Pacific oyster) (Eukaryotes > Animals > other Protostomes > Mollusks)
Derived from the reference map by orthology, which does not show that the pathway is active here.
Class: Pathway map

[Deoxyribonucleotide biosynthesis, ADP/GDP/CDP/UDP => dATP/dGTP/dCTP/dUTP (module M00053, complete in this genome)]
1. ADP => dADP. dADP + Thioredoxin disulfide + H2O <=> Thioredoxin + ADP (R02017, EC 1.17.4.1). Catalysed by ribonucleoside-diphosphate reductase subunit M1: 105348744; ribonucleoside-diphosphate reductase subunit M2: 105336299.
2. dADP <=> dATP. ATP + dADP <=> ADP + dATP (R01137, EC 2.7.4.6). Catalysed by nucleoside-diphosphate kinase: 105341901, 105343795, 105346431, 117686725; adenylate/nucleoside-diphosphate kinase: 105318231.
3. New starting compound: GDP => dGDP. dGDP + Thioredoxin disulfide + H2O <=> GDP + Thioredoxin (R02019, EC 1.17.4.1). Catalysed by ribonucleoside-diphosphate reductase subunit M1: 105348744; ribonucleoside-diphosphate reductase subunit M2: 105336299.
4. dGDP <=> dGTP. ATP + dGDP <=> ADP + dGTP (R01857, EC 2.7.4.6). Catalysed by nucleoside-diphosphate kinase: 105341901, 105343795, 105346431, 117686725; adenylate/nucleoside-diphosphate kinase: 105318231.
5. New starting compound: CDP => dCDP. dCDP + Thioredoxin disulfide + H2O <=> Thioredoxin + CDP (R02024, EC 1.17.4.1). Catalysed by ribonucleoside-diphosphate reductase subunit M1: 105348744; ribonucleoside-diphosphate reductase subunit M2: 105336299.
6. dCDP <=> dCTP. ATP + dCDP <=> ADP + dCTP (R02326, EC 2.7.4.6). Catalysed by nucleoside-diphosphate kinase: 105341901, 105343795, 105346431, 117686725; adenylate/nucleoside-diphosphate kinase: 105318231.
7. New starting compound: UDP <=> dUDP. dUDP + Thioredoxin disulfide + H2O <=> Thioredoxin + UDP (R02018, EC 1.17.4.1). Catalysed by ribonucleoside-diphosphate reductase subunit M1: 105348744; ribonucleoside-diphosphate reductase subunit M2: 105336299.
8. dUDP <=> dUTP. ATP + dUDP <=> ADP + dUTP (R02331, EC 2.7.4.6). Catalysed by nucleoside-diphosphate kinase: 105341901, 105343795, 105346431, 117686725; adenylate/nucleoside-diphosphate kinase: 105318231.

[Adenine ribonucleotide degradation, AMP => Urate (module M00958, complete in this genome)]
1. AMP => IMP. AMP + H2O <=> IMP + Ammonia (R00181, EC 3.5.4.6). Catalysed by AMP deaminase: 105326550.
2. IMP => Inosine. IMP + H2O <=> Inosine + Orthophosphate (R01126, EC 3.1.3.5). Catalysed by 5'-nucleotidase: 105325061, 105337745, 105338653, 105345957; 5'-nucleotidase: 105324749, 105343050, 105348905, 117692106, 136269780.
3. From the substrate of step 1: AMP => Adenosine. AMP + H2O <=> Adenosine + Orthophosphate (R00183, EC 3.1.3.5). Catalysed by 5'-nucleotidase: 105325061, 105337745, 105338653, 105345957; 5'-nucleotidase: 105324749, 105343050, 105348905, 117692106, 136269780.
4. Adenosine => Inosine. Adenosine + H2O <=> Inosine + Ammonia (R01560, EC 3.5.4.4). Catalysed by adenosine deaminase: 105325902, 105336152; purine-nucleoside/S-methyl-5'-thioadenosine phosphorylase / adenosine deaminase: 105319329; adenosine deaminase CECR1: 105334635, 105343616, 105348777.
5. Inosine <=> Hypoxanthine. Inosine + Orthophosphate <=> Hypoxanthine + alpha-D-Ribose 1-phosphate (R01863, EC 2.4.2.1). Catalysed by purine-nucleoside phosphorylase: 105321089, 105330190, 105335030; purine-nucleoside/S-methyl-5'-thioadenosine phosphorylase / adenosine deaminase: 105319329.
6. Hypoxanthine => Xanthine. Hypoxanthine + NAD+ + H2O <=> Xanthine + NADH + H+ (R01768, EC 1.17.1.4). Catalysed by xanthine dehydrogenase/oxidase: 105320492, 105320513, 105320852, 105322104, 105338956. Alternatively: Hypoxanthine + Oxygen + H2O <=> Xanthine + Hydrogen peroxide (R01769, EC 1.17.3.2). Catalysed by xanthine dehydrogenase/oxidase: 105320492, 105320513, 105320852, 105322104, 105338956.
7. Xanthine => Urate. Xanthine + NAD+ + H2O <=> Urate + NADH + H+ (R02103, EC 1.17.1.4). Catalysed by xanthine dehydrogenase/oxidase: 105320492, 105320513, 105320852, 105322104, 105338956. Alternatively: Xanthine + H2O + Oxygen <=> Urate + Hydrogen peroxide (R02107, EC 1.17.3.2). Catalysed by xanthine dehydrogenase/oxidase: 105320492, 105320513, 105320852, 105322104, 105338956.

[Pyrimidine deoxyribonucleotide biosynthesis, UDP => dTTP (module M00938, complete in this genome)]
1. UDP <=> dUDP. Reaction R02018 (105348744, 105336299), as in step 7 of module M00053.
2. dUDP <=> dUTP. Reaction R02331 (105341901, 105343795, 105346431, 117686725, 105318231), as in step 8 of module M00053.
3. dUTP => dUMP. dUTP + H2O <=> dUMP + Diphosphate (R02100, EC 3.6.1.23). Catalysed by dUTP diphosphatase: 105343526, 105343546, 117683008.
4. dUMP => dTMP. dUMP + 5,10-Methylenetetrahydrofolate <=> Dihydrofolate + dTMP (R02101, EC 2.1.1.45). Catalysed by thymidylate synthase: 105330956.
5. dTMP => dTDP. ATP + dTMP <=> ADP + dTDP (R02094, EC 2.7.4.9). Catalysed by dTMP kinase: 105323720.
6. dTDP <=> dTTP. ATP + dTDP <=> ADP + dTTP (R02093, EC 2.7.4.6). Catalysed by nucleoside-diphosphate kinase: 105341901, 105343795, 105346431, 117686725; adenylate/nucleoside-diphosphate kinase: 105318231.

[Adenine ribonucleotide biosynthesis, IMP => ADP,ATP (module M00049, complete in this genome)]
1. IMP => N6-(1,2-Dicarboxyethyl)-AMP. GTP + IMP + L-Aspartate <=> GDP + Orthophosphate + N6-(1,2-Dicarboxyethyl)-AMP (R01135, EC 6.3.4.4). Catalysed by adenylosuccinate synthase: 105319827.
2. N6-(1,2-Dicarboxyethyl)-AMP => AMP. N6-(1,2-Dicarboxyethyl)-AMP <=> Fumarate + AMP (R01083, EC 4.3.2.2). Catalysed by adenylosuccinate lyase: 105324978.
3. AMP <=> ADP. ATP + AMP <=> 2 ADP (R00127, EC 2.7.4.3). Catalysed by adenylate kinase: 105319542, 105347819, 105348169; adenylate kinase: 105317172; adenylate/nucleoside-diphosphate kinase: 105318231. Alternatively: Nucleoside triphosphate + AMP <=> NDP + ADP (R00333, EC 2.7.4.10). Catalysed by nucleoside-triphosphate--adenylate kinase: 105330382.
4. ADP <=> ATP. ATP + NDP <=> ADP + Nucleoside triphosphate (R00331, EC 2.7.4.6). Catalysed by nucleoside-diphosphate kinase: 105341901, 105343795, 105346431, 117686725; adenylate/nucleoside-diphosphate kinase: 105318231.

[Guanine ribonucleotide biosynthesis, IMP => GDP,GTP (module M00050, complete in this genome)]
1. IMP => Xanthosine 5'-phosphate. IMP + NAD+ + H2O <=> Xanthosine 5'-phosphate + NADH + H+ (R01130, EC 1.1.1.205). Catalysed by IMP dehydrogenase: 105330403.
2. Xanthosine 5'-phosphate => GMP. ATP + Xanthosine 5'-phosphate + Ammonia <=> AMP + Diphosphate + GMP (R01230, EC 6.3.5.2). Catalysed by GMP synthase (glutamine-hydrolysing): 105329768. Alternatively: ATP + Xanthosine 5'-phosphate + L-Glutamine + H2O <=> AMP + Diphosphate + GMP + L-Glutamate (R01231, EC 6.3.5.2). Catalysed by GMP synthase (glutamine-hydrolysing): 105329768.
3. GMP <=> GDP. ATP + GMP <=> ADP + GDP (R00332, EC 2.7.4.8). Catalysed by guanylate kinase: 105338667, 117685650.
4. GDP <=> GTP. ATP + GDP <=> ADP + GTP (R00330, EC 2.7.4.6). Catalysed by nucleoside-diphosphate kinase: 105341901, 105343795, 105346431, 117686725; adenylate/nucleoside-diphosphate kinase: 105318231.

[Pyrimidine ribonucleotide biosynthesis, UMP => UDP/UTP,CDP/CTP (module M00052, complete in this genome)]
1. UMP <=> UDP. ATP + UMP <=> ADP + UDP (R00158, EC 2.7.4.14). Catalysed by UMP-CMP kinase: 105340736; UMP-CMP kinase 2, mitochondrial: 105336185.
2. UDP <=> UTP. ATP + UDP <=> ADP + UTP (R00156, EC 2.7.4.6). Catalysed by nucleoside-diphosphate kinase: 105341901, 105343795, 105346431, 117686725; adenylate/nucleoside-diphosphate kinase: 105318231.
3. UTP => CTP. ATP + UTP + Ammonia <=> ADP + Orthophosphate + CTP (R00571, EC 6.3.4.2). Catalysed by CTP synthase: 105335246. Alternatively: ATP + UTP + L-Glutamine + H2O <=> ADP + Orthophosphate + CTP + L-Glutamate (R00573, EC 6.3.4.2). Catalysed by CTP synthase: 105335246.
4. CTP <=> CDP. ATP + CDP <=> ADP + CTP (R00570, EC 2.7.4.6). Catalysed by nucleoside-diphosphate kinase: 105341901, 105343795, 105346431, 117686725; adenylate/nucleoside-diphosphate kinase: 105318231.

[Guanine ribonucleotide degradation, GMP => Urate (module M00959, complete in this genome)]
1. GMP => Guanosine. GMP + H2O <=> Guanosine + Orthophosphate (R01227, EC 3.1.3.5). Catalysed by 5'-nucleotidase: 105325061, 105337745, 105338653, 105345957; 5'-nucleotidase: 105324749, 105343050, 105348905, 117692106, 136269780.
2. Guanosine <=> Guanine. Guanosine + Orthophosphate <=> Guanine + alpha-D-Ribose 1-phosphate (R02147, EC 2.4.2.1). Catalysed by purine-nucleoside phosphorylase: 105321089, 105330190, 105335030; purine-nucleoside/S-methyl-5'-thioadenosine phosphorylase / adenosine deaminase: 105319329.
3. Guanine => Xanthine. Guanine + H2O <=> Xanthine + Ammonia (R01676, EC 3.5.4.3). Catalysed by guanine deaminase: 105345833.
4. Xanthine => Urate. Reaction R02103 (105320492, 105320513, 105320852, 105322104, 105338956), as in step 7 of module M00958. Alternatively: Reaction R02107 (105320492, 105320513, 105320852, 105322104, 105338956), as in step 7 of module M00958.

[Further reactions]
ADP => AMP. ADP + H2O <=> AMP + Orthophosphate (R00122, EC 3.6.1.5). Catalysed by apyrase: 105337763.
Adenine <=> AMP. AMP + Diphosphate <=> Adenine + 5-Phospho-alpha-D-ribose 1-diphosphate (R00190, EC 2.4.2.7). Catalysed by adenine phosphoribosyltransferase: 105348875.
Hypoxanthine => IMP. IMP + Diphosphate <=> Hypoxanthine + 5-Phospho-alpha-D-ribose 1-diphosphate (R01132, EC 2.4.2.8). Catalysed by hypoxanthine phosphoribosyltransferase: 105345279.
GDP => GMP. GDP + H2O <=> GMP + Orthophosphate (R00328, EC 3.6.1.5, 3.6.1.6). Catalysed by apyrase: 105337763; ectonucleoside triphosphate diphosphohydrolase 5/6: 105341080; soluble calcium-activated nucleotidase 1: 105347053.
GMP => IMP. IMP + Ammonia + NADP+ <=> GMP + NADPH + H+ (R01134, EC 1.7.1.7). Catalysed by GMP reductase: 105329398.
dGMP => Deoxyguanosine. dGMP + H2O <=> Deoxyguanosine + Orthophosphate (R01968, EC 3.1.3.5, 3.1.3.89). Catalysed by 5'-nucleotidase: 105325061, 105337745, 105338653, 105345957; 5'-deoxynucleotidase: 105330524; 5'-nucleotidase: 105324749, 105343050, 105348905, 117692106, 136269780.
Deoxyguanosine <=> Guanine. Deoxyguanosine + Orthophosphate <=> Guanine + 2-Deoxy-D-ribose 1-phosphate (R01969, EC 2.4.2.1). Catalysed by purine-nucleoside phosphorylase: 105321089, 105330190, 105335030.
Guanine => GMP. GMP + Diphosphate <=> Guanine + 5-Phospho-alpha-D-ribose 1-diphosphate (R01229, EC 2.4.2.8). Catalysed by hypoxanthine phosphoribosyltransferase: 105345279.
dGMP <=> dGDP. ATP + dGMP <=> ADP + dGDP (R02090, EC 2.7.4.8). Catalysed by guanylate kinase: 105338667, 117685650.
CDP => CMP. CDP + H2O <=> CMP + Orthophosphate (R00514, EC 3.6.1.5). Catalysed by apyrase: 105337763.
UMP => Uridine. UMP + H2O <=> Uridine + Orthophosphate (R00963, EC 3.1.3.5). Catalysed by 5'-nucleotidase: 105325061, 105337745, 105338653, 105345957; 5'-nucleotidase: 105324749, 105343050, 105348905, 117692106, 136269780.
Uridine => UMP. ATP + Uridine <=> ADP + UMP (R00964, EC 2.7.1.48). Catalysed by uridine kinase: 105332762, 105348498.
Uridine => UMP. GTP + Uridine <=> GDP + UMP (R00968, EC 2.7.1.48). Catalysed by uridine kinase: 105332762, 105348498.
Uridine <=> Uracil. Uridine + Orthophosphate <=> Uracil + alpha-D-Ribose 1-phosphate (R01876, EC 2.4.2.3). Catalysed by uridine phosphorylase: 105329021, 105330253.
CMP => Cytidine. CMP + H2O <=> Cytidine + Orthophosphate (R00511, EC 3.1.3.5, 3.1.3.91). Catalysed by 5'-nucleotidase: 105325061, 105337745, 105338653, 105345957; 5'-nucleotidase: 105324749, 105343050, 105348905, 117692106, 136269780; 7-methylguanosine nucleotidase: 105330038.
Cytidine => CMP. ATP + Cytidine <=> ADP + CMP (R00513, EC 2.7.1.48). Catalysed by uridine kinase: 105332762, 105348498.
CMP <=> CDP. ATP + CMP <=> ADP + CDP (R00512, EC 2.7.4.14). Catalysed by UMP-CMP kinase: 105340736; UMP-CMP kinase 2, mitochondrial: 105336185.
Cytidine => CMP. GTP + Cytidine <=> GDP + CMP (R00517, EC 2.7.1.48). Catalysed by uridine kinase: 105332762, 105348498.
Cytidine => Uridine. Cytidine + H2O <=> Uridine + Ammonia (R01878, EC 3.5.4.5). Catalysed by cytidine deaminase: 105334462, 105335466.
dCTP => dCMP. dCTP + H2O <=> dCMP + Diphosphate (R01668, EC 3.6.1.12). Catalysed by dCTP diphosphatase: 105341436.
dCMP => dUMP. dCMP + H2O <=> dUMP + Ammonia (R01663, EC 3.5.4.12). Catalysed by dCMP deaminase: 105331329.
dUMP => dUDP. ATP + dUMP <=> ADP + dUDP (R02098, EC 2.7.4.9). Catalysed by dTMP kinase: 105323720.
dUMP => Deoxyuridine. dUMP + H2O <=> Deoxyuridine + Orthophosphate (R02102, EC 3.1.3.5, 3.1.3.89). Catalysed by 5'-nucleotidase: 105325061, 105337745, 105338653, 105345957; 5'-deoxynucleotidase: 105330524; 5'-nucleotidase: 105324749, 105343050, 105348905, 117692106, 136269780.
Deoxyuridine => dUMP. ATP + Deoxyuridine <=> ADP + dUMP (R02099, EC 2.7.1.21). Catalysed by thymidine kinase: 105337036, 105337973, 105340134, 105340334.
dCMP => Deoxycytidine. dCMP + H2O <=> Deoxycytidine + Orthophosphate (R01664, EC 3.1.3.5, 3.1.3.89). Catalysed by 5'-nucleotidase: 105325061, 105337745, 105338653, 105345957; 5'-deoxynucleotidase: 105330524; 5'-nucleotidase: 105324749, 105343050, 105348905, 117692106, 136269780.
dCMP <=> dCDP. ATP + dCMP <=> ADP + dCDP (R01665, EC 2.7.4.14). Catalysed by UMP-CMP kinase: 105340736; UMP-CMP kinase 2, mitochondrial: 105336185.
Deoxycytidine => Deoxyuridine. Deoxycytidine + H2O <=> Deoxyuridine + Ammonia (R02485, EC 3.5.4.5). Catalysed by cytidine deaminase: 105334462, 105335466.
dTMP => Thymidine. dTMP + H2O <=> Thymidine + Orthophosphate (R01569, EC 3.1.3.5, 3.1.3.89). Catalysed by 5'-nucleotidase: 105325061, 105337745, 105338653, 105345957; 5'-deoxynucleotidase: 105330524; 5'-nucleotidase: 105324749, 105343050, 105348905, 117692106, 136269780.
Thymidine => dTMP. ATP + Thymidine <=> ADP + dTMP (R01567, EC 2.7.1.21). Catalysed by thymidine kinase: 105337036, 105337973, 105340134, 105340334.
Thymidine <=> Thymine. Thymidine + Orthophosphate <=> Thymine + 2-Deoxy-D-ribose 1-phosphate (R01570, EC 2.4.2.4). Catalysed by thymidine phosphorylase: 105321928, 105327548.
dTDP => dTMP. dTDP + H2O <=> dTMP + Orthophosphate (R02092, EC 3.6.1.5). Catalysed by apyrase: 105337763.
dTTP => dTDP. dTTP + H2O <=> dTDP + Orthophosphate (R02095, EC 3.6.1.5). Catalysed by apyrase: 105337763.
Adenosine <=> AMP. ATP + Adenosine <=> ADP + AMP (R00185, EC 2.7.1.20). Catalysed by adenosine kinase: 105339395, 105347364.
Adenosine <=> Adenine. Adenosine + Orthophosphate <=> Adenine + alpha-D-Ribose 1-phosphate (R01561, EC 2.4.2.1). Catalysed by purine-nucleoside phosphorylase: 105321089, 105330190, 105335030; purine-nucleoside/S-methyl-5'-thioadenosine phosphorylase / adenosine deaminase: 105319329.
Xanthine => Xanthosine 5'-phosphate. Xanthosine 5'-phosphate + Diphosphate <=> Xanthine + 5-Phospho-alpha-D-ribose 1-diphosphate (R02142, EC 2.4.2.8). Catalysed by hypoxanthine phosphoribosyltransferase: 105345279.
Xanthosine 5'-phosphate => Xanthosine. Xanthosine 5'-phosphate + H2O <=> Xanthosine + Orthophosphate (R02719, EC 3.1.3.5). Catalysed by 5'-nucleotidase: 105325061, 105337745, 105338653, 105345957; 5'-nucleotidase: 105324749, 105343050, 105348905, 117692106, 136269780.
Xanthosine <=> Xanthine. Xanthosine + Orthophosphate <=> Xanthine + alpha-D-Ribose 1-phosphate (R02297, EC 2.4.2.1). Catalysed by purine-nucleoside phosphorylase: 105321089, 105330190, 105335030.
ATP => ADP. ATP + H2O <=> ADP + Orthophosphate (R00086, EC 3.6.1.15, 3.6.1.5). Catalysed by apyrase: 105337763; nucleoside-triphosphatase: 105321370.
GTP => GDP. GTP + H2O <=> GDP + Orthophosphate (R00335, EC 3.6.1.5). Catalysed by apyrase: 105337763.
UTP => UDP. UTP + H2O <=> UDP + Orthophosphate (R00159, EC 3.6.1.5). Catalysed by apyrase: 105337763.
CTP => CDP. CTP + H2O <=> CDP + Orthophosphate (R00569, EC 3.6.1.5). Catalysed by apyrase: 105337763.
XTP => Xanthosine 5'-phosphate. XTP + H2O <=> Xanthosine 5'-phosphate + Diphosphate (R02720, EC 3.6.1.66). Catalysed by XTP/dITP diphosphohydrolase: 105347412.
dIDP <=> dITP. ATP + dIDP <=> ADP + dITP (R03530, EC 2.7.4.6). Catalysed by nucleoside-diphosphate kinase: 105341901, 105343795, 105346431, 117686725; adenylate/nucleoside-diphosphate kinase: 105318231.
dITP => 2'-Deoxyinosine 5'-phosphate. dITP + H2O <=> 2'-Deoxyinosine 5'-phosphate + Diphosphate (R03531, EC 3.6.1.66). Catalysed by XTP/dITP diphosphohydrolase: 105347412.
2'-Deoxyinosine 5'-phosphate => Deoxyinosine. 2'-Deoxyinosine 5'-phosphate + H2O <=> Deoxyinosine + Orthophosphate (R12958, EC 3.1.3.5, 3.1.3.89). Catalysed by 5'-nucleotidase: 105325061, 105337745, 105338653, 105345957; 5'-deoxynucleotidase: 105330524; 5'-nucleotidase: 105324749, 105343050, 105348905, 117692106, 136269780.
Deoxyinosine <=> Hypoxanthine. Deoxyinosine + Orthophosphate <=> Hypoxanthine + 2-Deoxy-D-ribose 1-phosphate (R02748, EC 2.4.2.1). Catalysed by purine-nucleoside phosphorylase: 105321089, 105330190, 105335030.
dIDP => 2'-Deoxyinosine 5'-phosphate. dIDP + H2O <=> 2'-Deoxyinosine 5'-phosphate + Orthophosphate (R10235, EC 3.6.1.64). Catalysed by U8 snoRNA-decapping enzyme: 109618305.
ITP => IDP. ITP + H2O <=> IDP + Orthophosphate (R00719, EC 3.6.1.5). Catalysed by apyrase: 105337763.
IDP <=> ITP. ATP + IDP <=> ADP + ITP (R00722, EC 2.7.4.6). Catalysed by nucleoside-diphosphate kinase: 105341901, 105343795, 105346431, 117686725; adenylate/nucleoside-diphosphate kinase: 105318231.
IDP => IMP. IDP + H2O <=> IMP + Orthophosphate (R00961, EC 3.6.1.5, 3.6.1.6, 3.6.1.64). Catalysed by apyrase: 105337763; ectonucleoside triphosphate diphosphohydrolase 5/6: 105341080; soluble calcium-activated nucleotidase 1: 105347053; U8 snoRNA-decapping enzyme: 109618305.
dAMP <=> dADP. ATP + dAMP <=> ADP + dADP (R01547, EC 2.7.4.3). Catalysed by adenylate kinase: 105319542, 105347819, 105348169; adenylate kinase: 105317172; adenylate/nucleoside-diphosphate kinase: 105318231.
dAMP => Deoxyadenosine. dAMP + H2O <=> Deoxyadenosine + Orthophosphate (R02088, EC 3.1.3.5, 3.1.3.89). Catalysed by 5'-nucleotidase: 105325061, 105337745, 105338653, 105345957; 5'-deoxynucleotidase: 105330524; 5'-nucleotidase: 105324749, 105343050, 105348905, 117692106, 136269780.
Deoxyadenosine => Deoxyinosine. Deoxyadenosine + H2O <=> Deoxyinosine + Ammonia (R02556, EC 3.5.4.4). Catalysed by adenosine deaminase: 105325902, 105336152; adenosine deaminase CECR1: 105334635, 105343616, 105348777.
Deoxyadenosine <=> Adenine. Deoxyadenosine + Orthophosphate <=> Adenine + 2-Deoxy-D-ribose 1-phosphate (R02557, EC 2.4.2.1). Catalysed by purine-nucleoside phosphorylase: 105321089, 105330190, 105335030.

[Modules complete in this genome]
Adenine ribonucleotide biosynthesis, IMP => ADP,ATP (M00049)
Guanine ribonucleotide biosynthesis, IMP => GDP,GTP (M00050)
Pyrimidine ribonucleotide biosynthesis, UMP => UDP/UTP,CDP/CTP (M00052)
Deoxyribonucleotide biosynthesis, ADP/GDP/CDP/UDP => dATP/dGTP/dCTP/dUTP (M00053)
Pyrimidine deoxyribonucleotide biosynthesis, UDP => dTTP (M00938)
Guanine ribonucleotide degradation, GMP => Urate (M00959)
Adenine ribonucleotide degradation, AMP => Urate (M00958)
